AGORA2 Brachyspira pilosicoli B2904: Tyrosine metabolism
Organism: Brachyspira pilosicoli B2904
6 reactions and 13 genes.

reaction | equation | compartment | EC | gene rule | PMID
34DHOXPEGOX: 3, 4-Dihydroxyphenylethyleneglycol:NAD+ Oxidoreductase | 3,4-Dihydroxymandelaldehyde + H+ + NADH <-> 3,4-Dihydroxyphenylethyleneglycol + NAD+ | cytosol | 1.1.1.1 | g.24488.CDS.588 or g.24488.CDS.136 or g.24488.CDS.506 or g.24488.CDS.2090 or g.24488.CDS.2268 or g.24488.CDS.2376 | -
L_AROND: Arogenate dehydrogenase (NAD+) | L-Arogenate + NAD+ <-> CO2 + NADH + L-tyrosine | cytosol | 1.3.1.43 | 1133568.3.1851_24.peg | -
2IMZS: 2-iminoacetate synthase | S-Adenosyl-L-methionine + NADPH + L-tyrosine <-> 5-Deoxyadenosine + H+ + Iminoglycine + L-methionine + NADP+ + p-Cresol | cytosol | - | 1133568.3.1814.peg | -
TYRTA: Tyrosine Transaminase | 2-Oxoglutarate + L-tyrosine <-> 3-(4-hydroxyphenyl)pyruvate + L-glutamate | cytosol | 2.6.1.1, 2.6.1.5, 2.6.1.57, 2.6.1.9 | 1133568.3.1569_21.peg or 1133568.3.792_20.peg or 1133568.3.793_20.peg or 1133568.3.950_21.peg | -
PPND: prephenate dehydrogenase | NAD+ + Prephenate -> 3-(4-hydroxyphenyl)pyruvate + CO2 + NADH | cytosol | 1.3.1.12 | 1133568.3.1851_24.peg | -
PPND2: PrephenateNADP+ oxidoreductase(decarboxylating) | NADP+ + Prephenate -> 3-(4-hydroxyphenyl)pyruvate + CO2 + NADPH | cytosol | 1.3.1.13 | g.24488.CDS.1562 | -